Organism: Rattus norvegicus
Category: Metabolic

Reactions and transport
1. NADH + Dihydroxyacetone phosphate + Hydrogen Ion => NAD + Glycerol 3-phosphate; catalyst: Glycerol-3-phosphate dehydrogenase [NAD(+)], cytoplasmic (Gpd1l)
2. Glycerol 3-phosphate + cis-Vaccenoyl-CoA => Coenzyme A + LPA(18:1(11Z)/0:0); catalyst: Glycerol-3-phosphate acyltransferase 2, mitochondrial (Gpat2)
3. Transport: LPA(18:1(11Z)/0:0) [Mitochondrial Outer Membrane] => LPA(18:1(11Z)/0:0) [Endoplasmic Reticulum Membrane]
4. Oleoyl-CoA + LPA(18:1(11Z)/0:0) => Coenzyme A + PA(18:1(11Z)/18:1(9Z)); catalyst: 1-acylglycerol-3-phosphate O-acyltransferase 1
5. Water + PA(18:1(11Z)/18:1(9Z)) => DG(18:1(11Z)/18:1(9Z)/0:0) + Phosphate; catalyst: Lipin 2
6. Tetracosanoyl-CoA + DG(18:1(11Z)/18:1(9Z)/0:0) => Coenzyme A + TG(18:1(11Z)/18:1(9Z)/24:0); catalyst: Diacylglycerol O-acyltransferase (Dgat1)

Linked pathways
Glycolysis via Dihydroxyacetone phosphate

Proteins
Glycerol-3-phosphate dehydrogenase [NAD(+)] (Gpd1l, D3ZAP9); Glycerol-3-phosphate acyltransferase 2, mitochondrial (Gpat2, D3ZI76); 1-acylglycerol-3-phosphate O-acyltransferase 1; Lipin 2; Diacylglycerol O-acyltransferase 1 (Dgat1, Q9ERM3)

Metabolites
Coenzyme A; DG(18:1(11Z)/18:1(9Z)/0:0); Dihydroxyacetone phosphate; Glycerol 3-phosphate; Hydrogen Ion; LPA(18:1(11Z)/0:0); NAD; NADH; Oleoyl-CoA; PA(18:1(11Z)/18:1(9Z)); Phosphate; TG(18:1(11Z)/18:1(9Z)/24:0); Tetracosanoyl-CoA; Water; cis-Vaccenoyl-CoA

Summary
A triglyceride (TG, triacylglycerol, TAG, or triacylglyceride) is an ester derived from glycerol and three fatty acids. Triglycerides are the main constituents of body fat in humans and other animals, as well as vegetable fat. They are also present in the blood to enable the bidirectional transference of adipose fat and blood glucose from the liver, and are a major component of human skin oils (Wikipedia). De novo biosynthesis of triglycerides is also known as the phosphatidic acid pathway, and it is mainly associated with the liver and adipose tissue. All membrane-localized enzymes are coloured dark green in the image. First, dihydroxyacetone phosphate (or glycerone phosphate) from glycolysis is used by the cytosolic enzyme glycerol-3-phosphate dehydrogenase [NAD(+)] to synthesize sn-glycerol 3-phosphate. Second, the mitochondrial outer membrane enzyme glycerol-3-phosphate acyltransferase esterifies an acyl-group to the sn-1 position of sn-glycerol 3-phosphate to form 1-acyl-sn-glycerol 3-phosphate (lysophosphatidic acid or LPA). The next three steps are localized to the endoplasmic reticulum membrane. The enzyme 1-acyl-sn-glycerol-3-phosphate acyltransferase converts LPA into phosphatidic acid (1,2-diacyl-sn-glycerol 3-phosphate) by esterifying an acyl-group to the sn-2 position of the glycerol backbone. Next, magnesium-dependent phosphatidate phosphatase catalyzes the conversion of phosphatidic acid into diacylglycerol. Last, the enzyme diacylglycerol O-acyltransferase synthesizes triacylglycerol from diacylglycerol and a fatty acyl-CoA.

Pathway: De Novo Triacylglycerol Biosynthesis TG(18:1(11Z)/18:1(9Z)/24:0) (SMP0090161, PW091181)